One subsystem of Enterobacter-Hormaechei (paromita98/RECONSTRUCTION-OF-GENOME-SCALE-METABOLIC-MODEL), a genome-scale metabolic model of Enterobacter hormaechei: 20 reactions.

1. UDPglucuronate beta-D-glucuronosyltransferase(acceptor-unspecific), EC 2.4.1.17
   UDPglucuronate + Estrone <=> UDP + Estrone glucuronide  (cytosol)
   KEGG R02358; MetaNetX MNXR107460

2. UDPglucuronate beta-D-glucuronosyltransferase(acceptor-unspecific), EC 2.4.1.17
   2 H+ + 2 UDPglucuronate + Bilirubin => 2 UDP + Bilirubin-bisglucuronoside  (cytosol)
   MetaNetX MNXR107483

3. UDPglucuronate beta-D-glucuronosyltransferase(acceptor-unspecific), EC 2.4.1.17
   UDPglucuronate + Androsterone <=> UDP + Androsterone glucuronide  (cytosol)
   KEGG R02478; MetaNetX MNXR107535

4. 17beta-hydroxysteroid UDP-glucuronosyltransferase, EC 2.4.1.17
   UDPglucuronate + Testosterone <=> UDP + Testosterone glucuronide  (cytosol)
   KEGG R02502; MetaNetX MNXR107547

5. rxn02078, EC 2.4.1.17
   H+ + UDPglucuronate + Tretin M => UDP + Retinoyl glucuronide  (cytosol)
   KEGG R02902; MetaNetX MNXR107814

6. UDPglucuronate beta-D-glucuronosyltransferase(acceptor-unspecific), EC 2.4.1.17
   UDPglucuronate + Estradiol <=> UDP + Estradiol-17beta 3-glucuronide  (cytosol)
   KEGG R03091; MetaNetX MNXR107942

7. UDPglucuronate beta-D-glucuronosyltransferase(acceptor-unspecific), EC 2.4.1.17
   UDPglucuronate + Etiocholan-3alpha-ol-17-one <=> UDP + Etiocholan-3alpha-ol-17-one 3-glucuronide  (cytosol)
   KEGG R04352; MetaNetX MNXR108834

8. UDPglucuronate beta-D-glucuronosyltransferase(acceptor-unspecific), EC 2.4.1.17
   UDPglucuronate + 2-Methoxyestrone <=> UDP + 2-Methoxyestrone 3-glucuronide  (cytosol)
   KEGG R04353; MetaNetX MNXR108835

9. UDPglucuronate beta-D-glucuronosyltransferase(acceptor-unspecific), EC 2.4.1.17
   UDPglucuronate + 2-Methoxyestradiol-17beta <=> UDP + 2-Methoxy-estradiol-17beta 3-glucuronide  (cytosol)
   KEGG R04354; MetaNetX MNXR108836

10. UDPglucuronate beta-D-glucuronosyltransferase(acceptor-unspecific), EC 2.4.1.17
   UDPglucuronate + Estriol <=> UDP + 16-Glucuronide-estriol  (cytosol)
   KEGG R04683; MetaNetX MNXR109043

11. UDP-glucuronate beta-D-glucuronosyltransferase, EC 2.4.1.17
   UDPglucuronate + Trichloroethanol <=> UDP + Urochloralic acid  (cytosol)
   KEGG R07106; MetaNetX MNXR110814

12. rxn11787, EC 2.4.1.17
   UDPglucuronate + SN-38 <=> UDP + SN-38G  (cytosol)
   KEGG R08259; MetaNetX MNXR111814

13. rxn11789, EC 2.4.1.17
   UDPglucuronate + Codeine <=> UDP + Codeine-6-glucuronide  (cytosol)
   KEGG R08261; MetaNetX MNXR111816

14. rxn11790, EC 2.4.1.17
   UDPglucuronate + Morphine <=> UDP + Morphine-3-glucuronide  (cytosol)
   KEGG R08262; MetaNetX MNXR111817

15. rxn11791, EC 2.4.1.17
   UDPglucuronate + Morphine <=> UDP + Morphine-6-glucuronide  (cytosol)
   KEGG R08263; MetaNetX MNXR111818

16. UDPglucuronate beta-D-glucuronosyltransferase (acceptor-unspecific), EC 2.4.1.17
   UDPglucuronate + ROH <=> UDP + Glucuronide  (cytosol)
   KEGG R01383; MetaNetX MNXR106962

17. UDP-glucuronate glucuronohydrolase, EC 2.4.1.17
   H2O + UDPglucuronate => UDP + Glucuronate  (cytosol)
   KEGG R08615; MetaNetX MNXR105069

18. UDP-glucuronate glucuronohydrolase, EC 2.4.1.17
   H2O + UDPglucuronate => UDP + beta-D-Glucuronic acid  (cytosol)

19. R09426, EC 2.4.1.17
   UDPglucuronate + 4-(Methylnitrosamino)-1-(3-pyridyl)-1-butanol <=> UDP + 4-(Methylnitrosamino)-1-(3-pyridyl)-1-butanol glucuronide  (cytosol)

20. R09427, EC 2.4.1.17
   H+ + UDPglucuronate + 4-(Methylnitrosamino)-1-(3-pyridyl)-1-butanol <=> UDP + NNAL-N-glucuronide  (cytosol)

Subsystem: nicotine degradation V